beta-Alanine metabolism in Clostridium sporosphaeroides DSM 1294
Subsystem of AGORA 1.03 Clostridium sporosphaeroides DSM 1294, a genome-scale metabolic model of Clostridium sporosphaeroides DSM 1294. It holds 4 reactions and 4 genes.

1. Aminobutyraldehyde Dehydrogenase (ABUTD), EC 1.2.1.-, 1.2.1.19, 1.2.1.3
   4-Aminobutanal + Water + Nicotinamide adenine dinucleotide => 4-Aminobutanoate + 2 proton + Nicotinamide adenine dinucleotide - reduced  (cytosol)
   Genes: g.29574.CDS.2143 or g.29574.CDS.2781

2. 4-Aminobutyraldehyde:nad[c]+ oxidoreductase (ABUTR)
   4-Aminobutanal + Water + Nicotinamide adenine dinucleotide phosphate <=> 4-Aminobutanoate + 2 proton + Nicotinamide adenine dinucleotide phosphate - reduced  (cytosol)
   Genes: g.29574.CDS.2143

3. Aspartate 1-Decarboxylase (ASP1DC), EC 4.1.1.11, 4.1.1.15
   L-aspartate(1-) + proton => beta-alanine + carbon dioxide  (cytosol)
   Genes: g.29574.CDS.2880 or g.29574.CDS.1761

4. Beta-Aminopropion Aldehyde:NAD+ Oxidoreductase (BAMPPALDOX)
   beta-Aminopropion aldehyde + Water + Nicotinamide adenine dinucleotide => beta-alanine + 2 proton + Nicotinamide adenine dinucleotide - reduced  (cytosol)
   Genes: g.29574.CDS.2143